Lachnospiraceae_bacterium_JC7_SEED_model (LuisSoares/MMinte): Limonene and pinene degradation
Organism: Lachnospiraceae bacterium JC7
3 reactions and 3 genes.
The model file names no subsystems; reactions are grouped by the subsystem or pathway that their identifiers have in BiGG, VMH, KEGG or MetaCyc, so a group may be only a fragment of its pathway.

1. trans-2-Methyl-5-isopropylhexa-2,5-dienal dehydrogenase (rxn04271_c0), EC 1.2.1.-
   H2O + NAD + trans-2-Methyl-5-isopropylhexa-2,5-dienal <=> NADH + 2 H+ + trans-2-Methyl-5-isopropylhexa-2,5-dienoic acid  (cytosol_0)
   Genes: fig|1165092.3.peg.1655 or RefSeq.1165092.3.ALYD01000016.CDS.25801.26883.rev

2. cis-2-Methyl-5-isopropylhexa-2,5-dienal dehydrogenase (rxn04270_c0), EC 1.2.1.-
   H2O + NAD + cis-2-Methyl-5-isopropylhexa-2,5-dienal <=> NADH + 2 H+ + cis-2-Methyl-5-isopropylhexa-2,5-dienoic acid  (cytosol_0)
   Genes: fig|1165092.3.peg.1655 or RefSeq.1165092.3.ALYD01000016.CDS.25801.26883.rev

3. rxn04238 (rxn04238_c0), EC 3.7.1.-
   H2O + 4-Isopropenyl-2-oxy-cyclohexanecarboxyl-CoA <=> H+ + 3-Isopropenylpimelyl-CoA  (cytosol_0)
   Genes: fig|1165092.3.peg.356

Genes: fig|1165092.3.peg.1655, RefSeq.1165092.3.ALYD01000016.CDS.25801.26883.rev, fig|1165092.3.peg.356